One subsystem of Eggerthella_lenta_DSM15644 (turnbaughlab/2022_Elenta_metabolicReconstructions), a genome-scale metabolic model of Eggerthella lenta: 3 reactions and 10 genes.

- NG,NG-Dimethyl-L-arginine + Water <=> L-citrulline + Dimethylamine in the cytosol. NG,NG-Dimethyl-L-arginine dimethylamidohydrolase, encoded by Eggerthella_lenta_DSM15644.CDS.2857 or Eggerthella_lenta_DSM15644.CDS.2223 or Eggerthella_lenta_DSM15644.CDS.2857_CDS or Eggerthella_lenta_DSM15644.CDS.2223_CDS.
- ATP + Dephospho-CoA + proton <=> Adenine + 2-(5-triphosphoribosyl)-3-dephospho-CoA in the cytosol. triphosphoribosyl-dephospho-CoA synthase, encoded by Eggerthella_lenta_DSM15644.CDS.569 or Eggerthella_lenta_DSM15644.CDS.1543 or Eggerthella_lenta_DSM15644.CDS.569_CDS or Eggerthella_lenta_DSM15644.CDS.1543_CDS.
- Water + Peptide-L-methionine + Oxidized thioredoxin <=> Peptide-L-methionine (R)-S-oxide + Reduced thioredoxin in the cytosol. Peptide-methionine thioredoxin-disulfide S-oxidoreductase, encoded by Eggerthella_lenta_DSM15644.CDS.802 or Eggerthella_lenta_DSM15644.CDS.802_CDS.

Subsystem: Others